# Proteasome - Mycobacterium canettii CIPT 140070008
KEGG pathway mcv03050
Organism: Mycobacterium canettii CIPT 140070008 (Prokaryotes > Bacteria > Actinomycetota > Mycobacterium)
The steps and any description are KEGG's general ones. This genome's genes are matched to them by orthology.
Class: Genetic Information Processing > Folding, sorting and degradation

The proteasome is a protein-destroying apparatus involved in many essential cellular functions, such as regulation of cell cycle, cell differentiation, signal transduction pathways, antigen processing for appropriate immune responses, stress signaling, inflammatory responses, and apoptosis. It is capable of degrading a variety of cellular proteins in a rapid and timely fashion and most substrate proteins are modified by ubiquitin before their degradation by the proteasome. The proteasome is a large protein complex consisting of a proteolytic core called the 20S particle and ancillary factors that regulate its activity in various ways. The most common form is the 26S proteasome containing one 20S core particle and two 19S regulatory particles that enable the proteasome to degrade ubiquitinated proteins by an ATP-dependent mechanism. Another form is the immunoproteasome containing two 11S regulatory particles, PA28 alpha and PA28 beta, which are induced by interferon gamma under the conditions of intensified immune response. Other regulatory particles include PA28 gamma and PA200. Although PA28 gamma also belongs to a family of activators of the 20S proteasome, it is localized within the nucleus and forms a homoheptamer. PA28 gamma has been implicated in the regulation of cell cycle progression and apoptosis. PA200 has been identified as a large nuclear protein that stimulates proteasomal hydrolysis of peptides.

Genes:
* BN43_31331: Mycobacterial proteasome ATPase Mpa [K13527]
* prcA (BN43_31325): Proteasome alpha subunit PrcA; assembles with beta subunit PrcB [K03432; EC 3.4.25.1]
* prcB (BN43_31326): Proteasome beta subunit PrcB; assembles with alpha subunit PrcA [K03433; EC 3.4.25.1]
